Cardiolipin Biosynthesis CL(14:0/15:1(11Z)/15:1(11Z)/24:1(9Z)) (SMP0007937, PW008795)

Organism: Saccharomyces cerevisiae
Category: Metabolite Pathway / Metabolic

Description
The biosynthesis of cardiolipin (CL) begins in the endoplasmic reticulum. Glycerone phosphate interacts with an NADPH resulting in the release of NADP and glycerol 3-phosphate. Glycerol 3-phosphate reacts with glycerol-3-phosphate O-acyltransferase resulting in the release of 1-acyl-sn-glycerol 3-phosphate (lysophosphatidic acid or LysoPA). The resulting compound reacts with an acyl-CoA via lysophosphatidate acyltransferase, resulting in the release of a phosphatidic acid (PA or 1,2-diacyl-sn-glycerol 3-phosphate). Phosphatidic acid is transported to the mitochondrial outer membrane. Once in, it gets transported into the mitochondrial inner membrane. The phosphatidic acid reacts with cytidine triphosphate through a phosphatidate cytidyltransferase resulting in the release of a CDP-diacylglycerol (CDP-DG). The resulting compound reacts with a glycerol 3-phosphate through a CDP-diacylglycerol-glycerol-3-phosphate 3-phosphatidyltransferase resulting in the release of cytidine monophosphate and phosphatidylglycerophosphate (PGP). PGP reacts with phosphatidylglycerophosphatase GEP4 resulting in the release of phosphatidylglycerol (PG). PG reacts with a CDP-DG through a cardiolipin synthase resulting in the release of CL and cytidine monophosphate. Cardiolipin remodelling begins with the removal of an acyl chain to form 1-monolysocardiolipin (1-MLCL) via the lipase Cld1p. This is followed by the enzyme Taz1p transferring an acyl chain from a phospholipid (e.g. phosphatidylcholine) to reform cardiolipin.

Proteins
Glycerol-3-phosphate O-acyltransferase 2 (GPT2, P36148); Glycerol-3-phosphate O-acyltransferase 1 (SCT1, P32784); acyl-CoA:lyso-phospholipid acyltransferase (ALE1, Q08548); Probable 1-acyl-sn-glycerol-3-phosphate acyltransferase (SLC1, P33333); Lipase 4 (TGL4, P36165); Lysophosphatidic acid:oleoyl-CoA acyltransferase 1 (LOA1, Q06508); Lipase 5 (TGL5, Q12043); CDP-diacylglycerol--glycerol-3-phosphate 3-phosphatidyltransferase (PGS1, P25578); Phosphatidate cytidylyltransferase, mitochondrial (TAM41, P53230); Phosphatidylglycerophosphatase GEP4, mitochondrial (GEP4, P38812); Protein UPS1, mitochondrial (UPS1, Q05776); Mitochondrial distribution and morphology protein 34 (MDM34, P53083); Phosphatidate cytidylyltransferase (CDS1, P38221); Mitochondrial distribution and morphology protein 35 (MDM35, O60200); Maintenance of mitochondrial morphology protein 1 (MMM1, P41800); Mitochondrial distribution and morphology protein 10 (MDM10, P18409); Mitochondrial distribution and morphology protein 12 (MDM12, Q92328); Cardiolipin synthase (CMP-forming) (CRD1, Q07560); lipase Cldp1 (CENPK1137D_3078, N1P9W4); transacylase Taz1p (CENPK1137D_1833, N1NWI7)

Metabolites
(2E)-Hexadecenoyl-CoA; 1-MLCL(0:0/16:0/16:0/16:0); 1-palmitoylglycerol 3-phosphate; 2-MLCL(16:0/16:0/16:0/0:0); CDP-DG(14:0/15:1(11Z)); CDP-DG(15:1(11Z)/24:1(9Z)); CL(14:0/15:1(11Z)/15:1(11Z)/24:1(9Z)); Coenzyme A; Cytidine monophosphate; Cytidine triphosphate; Glycerol 3-phosphate; Glycerone phosphate; Hydrogen Ion; NADP; NADPH; PA(14:0/15:1(11Z)); PG(16:0/16:0); PGP(16:0/16:0); Palmityl-CoA; Phosphate; Pyrophosphate; Water

Steps
1. Hydrogen Ion + Glycerone phosphate + NADPH => NADP + Glycerol 3-phosphate
2. (2E)-Hexadecenoyl-CoA + Glycerol 3-phosphate => Coenzyme A + 1-palmitoylglycerol 3-phosphate; catalysed by Glycerol-3-phosphate O-acyltransferase (GPT2, SCT1)
3. Palmityl-CoA + 1-palmitoylglycerol 3-phosphate => Coenzyme A + PA(14:0/15:1(11Z)); catalysed by oleoyl-CoA: lysophosphatidate acyltransferase (LOA1, ALE1, TGL4, SLC1, TGL5)
4. Transport: PA(14:0/15:1(11Z)) [Mitochondrial Outer Membrane] => PA(14:0/15:1(11Z)) [Inner Membrane]; transporter: Ups1/Mdm35p heterodimer (UPS1, MDM35)
5. Transport: PA(14:0/15:1(11Z)) [Endoplasmic Reticulum] => PA(14:0/15:1(11Z)) [Mitochondrial Outer Membrane]; transporter: ERMES COMPLEX (MMM1, MDM12, MDM10, MDM34)
6. Cytidine triphosphate + PA(14:0/15:1(11Z)) + Hydrogen Ion => CDP-DG(14:0/15:1(11Z)) + Pyrophosphate; catalysed by Phosphatidate cytidylyltransferase (CDS1, TAM41); EC 2.7.7.41
7. CDP-DG(14:0/15:1(11Z)) + Glycerol 3-phosphate => Cytidine monophosphate + PGP(16:0/16:0) + Hydrogen Ion; catalysed by CDP-diacylglycerol--glycerol-3-phosphate 3-phosphatidyltransferase (PGS1); EC 2.7.8.5
8. Water + PGP(16:0/16:0) => PG(16:0/16:0) + Phosphate; catalysed by Phosphatidylglycerophosphatase GEP4, mitochondrial (GEP4); EC 3.1.3.27
9. PG(16:0/16:0) + CDP-DG(15:1(11Z)/24:1(9Z)) => Cytidine monophosphate + Hydrogen Ion + CL(14:0/15:1(11Z)/15:1(11Z)/24:1(9Z)); catalysed by Cardiolipin synthase (CMP-forming) (CRD1); EC 2.7.8.41
10. CL(14:0/15:1(11Z)/15:1(11Z)/24:1(9Z)) => CL(14:0/15:1(11Z)/15:1(11Z)/24:1(9Z)) (the change is not specified)
11. CL(14:0/15:1(11Z)/15:1(11Z)/24:1(9Z)) => 1-MLCL(0:0/16:0/16:0/16:0); catalysed by lipase Cldp1 (CENPK1137D_3078)
12. 1-MLCL(0:0/16:0/16:0/16:0) => 2-MLCL(16:0/16:0/16:0/0:0)
13. 2-MLCL(16:0/16:0/16:0/0:0) => 2-MLCL(16:0/16:0/16:0/0:0) (the change is not specified)
14. 2-MLCL(16:0/16:0/16:0/0:0) => CL(14:0/15:1(11Z)/15:1(11Z)/24:1(9Z)); catalysed by transacylase Taz1p (CENPK1137D_1833)

References
PMID 8196651, PMID 7961476, PMID 15210723, PMID 7476212, PMID 8789261, PMID 9169874, PMID 11544256, PMID 8196765, PMID 24374639, PMID 7608137, PMID 1332308, PMID 8972579, PMID 8203164